A KEGG organism pathway
Organism: Acinetobacter sp. Tol 5 (Prokaryotes > Bacteria > other Gammaproteobacteria > Acinetobacter)
The steps and any description are KEGG's general ones. This genome's genes are matched to them by orthology.

[Reactions]
D-Mannose 6-phosphate <=> D-Mannose 1-phosphate (R01818, EC 5.4.2.8). Catalysed by phosphomannomutase: cpsG_2 (TOL5_41660); phosphomannomutase / phosphoglucomutase: cpsG_1 (TOL5_33470).
D-Fructose 1,6-bisphosphate => D-Fructose 6-phosphate. D-Fructose 1,6-bisphosphate + H2O <=> D-Fructose 6-phosphate + Orthophosphate (R00762, EC 3.1.3.11). Catalysed by fructose-1,6-bisphosphatase I: fbp_1 (TOL5_15280).
D-Fructose 1,6-bisphosphate <=> D-Glyceraldehyde 3-phosphate. D-Fructose 1,6-bisphosphate <=> Glycerone phosphate + D-Glyceraldehyde 3-phosphate (R01068, EC 4.1.2.13). Catalysed by fructose-bisphosphate aldolase, class II: TOL5_22480.
D-Glyceraldehyde 3-phosphate <=> Glycerone phosphate (R01015, EC 5.3.1.1). Catalysed by triosephosphate isomerase (TIM): tpiA (TOL5_03340).
D-Fructose 1-phosphate <=> Glycerone phosphate + D-Glyceraldehyde (R02568, EC 4.1.2.13). Catalysed by fructose-bisphosphate aldolase, class II: TOL5_22480.
2,4-Diketo-3-deoxy-L-fuconate => (S)-Lactate. 2,4-Diketo-3-deoxy-L-fuconate + H2O <=> (S)-Lactate + Pyruvate (R10691, EC 3.7.1.26). Catalysed by 2,4-didehydro-3-deoxy-L-rhamnonate hydrolase: TOL5_35470.
D-Sorbitol <=> D-Fructose. D-Sorbitol + NAD+ <=> D-Fructose + NADH + H+ (R00875, EC 1.1.1.-). Catalysed by galactitol 2-dehydrogenase / sorbitol dehydrogenase: TOL5_13930.
L-Fucono-1,5-lactone => L-Fuconate. L-Fucono-1,5-lactone + H2O <=> L-Fuconate (R10689, EC 3.1.1.120). Catalysed by L-fucono-1,5-lactonase: TOL5_35450.
L-Fuconate => 2-Dehydro-3-deoxy-L-fuconate. L-Fuconate <=> 2-Dehydro-3-deoxy-L-fuconate + H2O (R03688, EC 4.2.1.68). Catalysed by L-fuconate dehydratase: TOL5_35460.
2-Dehydro-3-deoxy-L-fuconate => 2,4-Diketo-3-deoxy-L-fuconate. 2-Dehydro-3-deoxy-L-fuconate + NAD+ <=> 2,4-Diketo-3-deoxy-L-fuconate + NADH + H+ (R10690, EC 1.1.1.434). Catalysed by 2-dehydro-3-deoxy-L-fuconate 4-dehydrogenase: ucpA_2 (TOL5_35480).

The pathway described above: Fructose and mannose metabolism - Acinetobacter sp. Tol 5
KEGG pathway aciz00051
Class: Metabolism > Carbohydrate metabolism
